Metabolite Repair in Limosilactobacillus reuteri
Subsystem of Lreu_LTH5448 (Lactobacillus_reuteri_MM41A_GEM), a genome-scale metabolic model of Limosilactobacillus reuteri. It holds 8 reactions and 3 genes.
The model file names no subsystems; reactions are grouped by the subsystem or pathway that their identifiers have in BiGG, VMH, KEGG or MetaCyc, so a group may be only a fragment of its pathway.

1. NADH hydratase (NADHHR)
   H2O + Nicotinamide adenine dinucleotide - reduced -> (R)-NADHX  (cytosol)
   Genes: s0001_missing or HN00_RS01195

2. NADHX epimerase (NADHXE)
   Adenosine 5'-(3-{5-[(2S)-5-carbamoyl-2-hydroxy-3,4-dihydropyridin-1-yl]-5-deoxy-?-D-ribofuranosyl} dihydrogen diphosphate) <-> (R)-NADHX  (cytosol)
   Genes: HN00_RS06630

3. NADH hydratase (NADHHS)
   H2O + Nicotinamide adenine dinucleotide - reduced -> Adenosine 5'-(3-{5-[(2S)-5-carbamoyl-2-hydroxy-3,4-dihydropyridin-1-yl]-5-deoxy-?-D-ribofuranosyl} dihydrogen diphosphate)  (cytosol)
   Genes: s0001_missing or HN00_RS01195

4. NADHX dehydratase (NADHXD)
   ADP + Adenosine 5'-(3-{5-[(2S)-5-carbamoyl-2-hydroxy-3,4-dihydropyridin-1-yl]-5-deoxy-?-D-ribofuranosyl} dihydrogen diphosphate) -> AMP + H+ + Nicotinamide adenine dinucleotide - reduced + Phosphate  (cytosol)
   Genes: HN00_RS06630

5. NADPH hydratase (NADPHHR)
   H2O + Nicotinamide adenine dinucleotide phosphate - reduced -> (R)-NADPHX  (cytosol)
   Genes: s0001_missing or HN00_RS01195

6. NADPHX epimerase (NADPHXE)
   (R)-NADPHX <-> (S)-NADPHX  (cytosol)
   Genes: HN00_RS06630

7. NADPHX dehydratase (NADPHXD)
   ADP + (S)-NADPHX -> AMP + H+ + Nicotinamide adenine dinucleotide phosphate - reduced + Phosphate  (cytosol)
   Genes: HN00_RS06630

8. NADPH hydratase (NADPHHS)
   H2O + Nicotinamide adenine dinucleotide phosphate - reduced -> (S)-NADPHX  (cytosol)
   Genes: HN00_RS01195 or s0001_missing